Pyrimidine metabolism in an organism or community that the file does not name
Subsystem of Acidobacteriota (hariszaf/metabolic_toy_model), a genome-scale metabolic model of an organism or community that the file does not name. It holds 57 reactions and 28 genes.
The model file names no subsystems; reactions are grouped by the subsystem or pathway that their identifiers have in BiGG, VMH, KEGG or MetaCyc, so a group may be only a fragment of its pathway.

reaction | equation | compartment | EC | gene rule | PMID
rxn00364_c0: ATP:CMP phosphotransferase | ATP + CMP + H+ <-> ADP + CDP | cytosol | 2.7.4.14, 2.7.4.25 | ENSB:tNqLaN2gzf6hDbz or ENSB:2hvS426gXIfQ0-b | -
rxn06076_c0: 2'-Deoxycytidine diphosphate:oxidized-thioredoxin 2'-oxidoreductase | CDP + trdrd -> H2O + dCDP + trdox | cytosol | 1.17.4.1 | ENSB:Bz-5CvbuI6x8Pa1 or ENSB:5FmaYNl-bpt51H3 | -
rxn01673_c0: ATP:dCDP phosphotransferase | ATP + dCDP <-> ADP + dCTP | cytosol | 2.7.4.6 | ENSB:hp3DJ0Oi146Aq7G | -
rxn01705_c0: dCTP:cytidine 5'-phosphotransferase | dCTP + Cytidine <-> CMP + H+ + dCDP | cytosol | 2.7.1.48 | ENSB:mwUwvDz4fkpDEFF | -
rxn01219_c0: ATP:dCMP phosphotransferase | ATP + H+ + dCMP <-> ADP + dCDP | cytosol | 2.7.4.14, 2.7.4.25 | ENSB:tNqLaN2gzf6hDbz or ENSB:2hvS426gXIfQ0-b | -
rxn01674_c0: dCTP:uridine 5'-phosphotransferase | Uridine + dCTP <-> H+ + UMP + dCDP | cytosol | 2.7.1.48 | ENSB:mwUwvDz4fkpDEFF | -
rxn01129_c0: dATP:uridine 5'-phosphotransferase | dATP + Uridine <-> H+ + UMP + dADP | cytosol | 2.7.1.48 | ENSB:mwUwvDz4fkpDEFF | -
rxn00708_c0: Uridine 5'-monophosphate phosphohydrolase | H2O + UMP -> Phosphate + Uridine | cytosol | 3.1.3.5 | ENSB:woHOShA4S-8MXPe | -
rxn01516_c0: dTTP:uridine 5'-phosphotransferase | Uridine + TTP -> H+ + UMP + dTDP | cytosol | 2.7.1.48 | ENSB:mwUwvDz4fkpDEFF | -
rxn01370_c0: dGTP:uridine 5'-phosphotransferase | dGTP + Uridine <-> H+ + UMP + dGDP | cytosol | 2.7.1.48 | ENSB:mwUwvDz4fkpDEFF | -
rxn00119_c0: ATP:UMP phosphotransferase | ATP + H+ + UMP <-> ADP + UDP | cytosol | 2.7.4.14, 2.7.4.22, 2.7.4.4 | ENSB:1fyTJbnbIBaQont | -
rxn01679_c0: dUTP:uridine 5'-phosphotransferase | Uridine + dUTP <-> H+ + UMP + dUDP | cytosol | 2.7.1.48 | ENSB:mwUwvDz4fkpDEFF | -
rxn00715_c0: ITP:uridine 5'-phosphotransferase | ITP + Uridine <-> H+ + IDP + UMP | cytosol | 2.7.1.48 | ENSB:mwUwvDz4fkpDEFF | -
rxn00707_c0: ITP:cytidine 5'-phosphotransferase | ITP + Cytidine <-> CMP + H+ + IDP | cytosol | 2.7.1.48 | ENSB:mwUwvDz4fkpDEFF | -
rxn01706_c0: dUTP:cytidine 5'-phosphotransferase | dUTP + Cytidine <-> CMP + H+ + dUDP | cytosol | 2.7.1.48 | ENSB:mwUwvDz4fkpDEFF | -
rxn01678_c0: ATP:dUDP phosphotransferase | ATP + dUDP <-> ADP + dUTP | cytosol | 2.7.4.6 | ENSB:hp3DJ0Oi146Aq7G | -
rxn01519_c0: dUTP nucleotidohydrolase | H2O + dUTP -> PPi + 2 H+ + dUMP | cytosol | 3.6.1.19, 3.6.1.23 | ENSB:CAqTvBbDlxKwMly | -
rxn01517_c0: ATP:dUMP phosphotransferase | ATP + H+ + dUMP <-> ADP + dUDP | cytosol | 2.7.4.4, 2.7.4.9 | ENSB:Z94jcNrsnYxyvsS or ENSB:YCRUAxloBMd_OZm | -
rxn01521_c0: 2'-Deoxyuridine 5'-monophosphate phosphohydrolase | H2O + dUMP -> Phosphate + Deoxyuridine | cytosol | 3.1.3.5 | ENSB:woHOShA4S-8MXPe | -
rxn01799_c0: deoxyuridine:orthophosphate 2-deoxy-D-ribosyltransferase | Phosphate + Deoxyuridine <-> Uracil + deoxyribose-1-phosphate | cytosol | 2.4.2.1, 2.4.2.23, 2.4.2.3 | ENSB:SbtovUY6NJqO2HS or ENSB:-uhIhvJTVFx300k | -
rxn00711_c0: UMP:diphosphate phospho-alpha-D-ribosyltransferase | Uracil + PRPP -> PPi + H+ + UMP | cytosol | 2.4.2.9 | ENSB:FsPYh109Ilbnfgb | -
rxn01366_c0: Uridine:phosphate alpha-D-ribosyltransferase | Phosphate + Uridine <-> Uracil + Ribose 1-phosphate | cytosol | 2.4.2.2, 2.4.2.3 | ENSB:-uhIhvJTVFx300k | -
rxn01648_c0: Cytidine:orthophosphate alpha-D-ribosyltransferase | Phosphate + Cytidine <-> Cytosine + Ribose 1-phosphate | cytosol | 2.4.2.2 | ENSB:-uhIhvJTVFx300k | -
rxn01146_c0: thymidine:phosphate deoxy-alpha-D-ribosyltransferase | Phosphate + Thymidine <-> Thymine + deoxyribose-1-phosphate | cytosol | 2.4.2.2, 2.4.2.4 | ENSB:-uhIhvJTVFx300k | -
rxn01510_c0: dGTP:cytidine 5'-phosphotransferase | dGTP + Cytidine <-> CMP + H+ + dGDP | cytosol | 2.7.1.48 | ENSB:mwUwvDz4fkpDEFF | -
rxn01512_c0: ATP:dTDP phosphotransferase | ATP + dTDP <-> ADP + TTP | cytosol | 2.7.4.6 | ENSB:hp3DJ0Oi146Aq7G | -
rxn01515_c0: dTTP:cytidine 5'-phosphotransferase | TTP + Cytidine -> CMP + H+ + dTDP | cytosol | 2.7.1.48 | ENSB:mwUwvDz4fkpDEFF | -
rxn01513_c0: ATP:dTMP phosphotransferase | ATP + H+ + dTMP <-> ADP + dTDP | cytosol | 2.7.4.12, 2.7.4.13, 2.7.4.9 | ENSB:Z94jcNrsnYxyvsS or ENSB:YCRUAxloBMd_OZm | -
rxn00712_c0: UTP:uridine 5'-phosphotransferase | UTP + Uridine -> UDP + H+ + UMP | cytosol | 2.7.1.48 | ENSB:mwUwvDz4fkpDEFF | -
rxn00713_c0: GTP:uridine 5'-phosphotransferase | GTP + Uridine -> GDP + H+ + UMP | cytosol | 2.7.1.48 | ENSB:mwUwvDz4fkpDEFF | -
rxn00709_c0: ATP:uridine 5'-phosphotransferase | ATP + Uridine -> ADP + H+ + UMP | cytosol | 2.7.1.48 | ENSB:mwUwvDz4fkpDEFF | -
rxn01128_c0: dATP:cytidine 5'-phosphotransferase | dATP + Cytidine <-> CMP + H+ + dADP | cytosol | 2.7.1.48 | ENSB:mwUwvDz4fkpDEFF | -
rxn01672_c0: dCTP aminohydrolase | H2O + H+ + dCTP -> NH3 + dUTP | cytosol | 3.5.4.13 | ENSB:g2aA8xSD96S1nQj | -
rxn05289_c0: NADPH:oxidized-thioredoxin oxidoreductase | NADPH + H+ + trdox <-> NADP + trdrd | cytosol | 1.6.4.5, 1.8.1.9 | ENSB:nW8hX-g3jatGqXY or ENSB:yqzIHs0v6Y4o_Qm or ENSB:BBAc-qEaQE4Lcz4 | -
rxn06075_c0: 2'-Deoxyuridine 5'-diphosphate:oxidized-thioredoxin 2'-oxidoreductase | UDP + trdrd -> H2O + dUDP + trdox | cytosol | 1.17.4.1 | ENSB:Bz-5CvbuI6x8Pa1 or ENSB:5FmaYNl-bpt51H3 | -
rxn00409_c0: ATP:CDP phosphotransferase | ATP + CDP <-> ADP + CTP | cytosol | 2.7.4.6 | ENSB:hp3DJ0Oi146Aq7G | -
rxn00407_c0: CTP aminohydrolase | H2O + CTP + H+ -> NH3 + UTP | cytosol | 3.5.4.13 | ENSB:g2aA8xSD96S1nQj | -
rxn00463_c0: Uridine triphosphate pyrophosphohydrolase | H2O + UTP -> PPi + 2 H+ + UMP | cytosol | 3.6.1.19, 3.6.1.8 | ENSB:ezyPoqC_0hDGB9w | -
rxn00412_c0: UTP:L-glutamine amido-ligase (ADP-forming) | H2O + ATP + L-Glutamine + UTP -> ADP + Phosphate + L-Glutamate + CTP + 2 H+ | cytosol | 6.3.4.2 | ENSB:qz35HkYHLhNRm2V | -
rxn00367_c0: CTP diphosphohydrolase (diphosphate-forming) | H2O + CTP -> PPi + CMP + 2 H+ | cytosol | 3.6.1.-, 3.6.1.65, 3.6.1.8 | ENSB:ezyPoqC_0hDGB9w | -
rxn00410_c0: UTP:ammonia ligase(ADP-forming) | ATP + NH3 + UTP -> ADP + Phosphate + CTP + 2 H+ | cytosol | 6.3.4.2 | ENSB:qz35HkYHLhNRm2V | -
rxn00368_c0: UTP:cytidine 5'-phosphotransferase | UTP + Cytidine -> UDP + CMP + H+ | cytosol | 2.7.1.48 | ENSB:mwUwvDz4fkpDEFF | -
rxn00117_c0: ATP:UDP phosphotransferase | ATP + UDP <-> ADP + UTP | cytosol | 2.7.4.6 | ENSB:hp3DJ0Oi146Aq7G | -
rxn00107_c0: ATP:2'-deoxy-5-hydroxymethylcytidine-5'-diphosphate phosphotransferase | ATP + 2'-Deoxy-5-hydroxymethylcytidine-5'-diphosphate -> ADP + 2'-Deoxy-5-hydroxymethylcytidine-5'-triphosphate | cytosol | 2.7.4.6 | ENSB:hp3DJ0Oi146Aq7G | -
rxn01218_c0: 2'-Deoxycytidine 5'-monophosphate phosphohydrolase | H2O + dCMP -> Phosphate + Deoxycytidine | cytosol | 3.1.3.-, 3.1.3.5 | ENSB:woHOShA4S-8MXPe | -
rxn01800_c0: Deoxycytidine aminohydrolase | H2O + H+ + Deoxycytidine -> NH3 + Deoxyuridine | cytosol | 3.5.4.14, 3.5.4.5 | ENSB:H_ejsPXUpZWi_5v | -
rxn01465_c0: (S)-Dihydroorotate amidohydrolase | H2O + S-Dihydroorotate <-> H+ + N-Carbamoyl-L-aspartate | cytosol | 3.5.2.3 | ENSB:6aqAu9qnpswebaf | -
rxn00363_c0: Cytidine-5'-monophosphate phosphohydrolase | H2O + CMP -> Phosphate + Cytidine | cytosol | 3.1.3.5, 3.1.3.91 | ENSB:woHOShA4S-8MXPe | -
rxn00369_c0: GTP:cytidine 5'-phosphotransferase | GTP + Cytidine -> GDP + CMP + H+ | cytosol | 2.7.1.-, 2.7.1.48 | ENSB:mwUwvDz4fkpDEFF | -
rxn00365_c0: ATP:cytidine 5'-phosphotransferase | ATP + Cytidine -> ADP + CMP + H+ | cytosol | 2.7.1.-, 2.7.1.213, 2.7.1.48 | ENSB:mwUwvDz4fkpDEFF | -
rxn01368_c0: Cytidine aminohydrolase | H2O + H+ + Cytidine -> NH3 + Uridine | cytosol | 3.5.4.5 | ENSB:H_ejsPXUpZWi_5v | -
rxn01145_c0: Thymidylate 5'-phosphohydrolase | H2O + dTMP -> Phosphate + Thymidine | cytosol | 3.1.3.35, 3.1.3.5 | ENSB:woHOShA4S-8MXPe | -
rxn00414_c0: hydrogen-carbonate:L-glutamine amido-ligase (ADP-forming, carbamate-phosphorylating) | H2O + 2 ATP + L-Glutamine + H2CO3 -> 2 ADP + Phosphate + L-Glutamate + 2 H+ + Carbamoylphosphate | cytosol | 6.3.5.5 | ENSB:5_YFtwegVkVZgUw and ENSB:LD7bbomkXF8levN | -
rxn01018_c0: Carbamoyl-phosphate:L-aspartate carbamoyltransferase | L-Aspartate + Carbamoylphosphate -> Phosphate + H+ + N-Carbamoyl-L-aspartate | cytosol | 2.1.3.2 | ENSB:EENkh19Hwe3tcmD | -
rxn01361_c0: (S)-dihydroorotate:NAD+ oxidoreductase | NAD + S-Dihydroorotate <-> NADH + H+ + Orotate | cytosol | 1.3.1.14, 1.3.3.2 | ENSB:hyFs7fxhn7j4aRh | -
rxn01362_c0: Orotidine-5'-phosphate:diphosphate phospho-alpha-D-ribosyl-transferase | PRPP + Orotate -> PPi + H+ + Orotidylic acid | cytosol | 2.4.2.10 | ENSB:0mPZCTujCnApMWz | -
rxn00710_c0: orotidine-5'-phosphate carboxy-lyase (UMP-forming) | H+ + Orotidylic acid -> CO2 + UMP | cytosol | 4.1.1.23 | ENSB:uIgaN74GkU4Khbn | -